One subsystem of AGORA2 Acinetobacter nosocomialis NIPH 2119, a genome-scale metabolic model of Acinetobacter nosocomialis NIPH 2119, version 2.01: 291 reactions (part 1 of 2).

1. meso-2,6-Diaminoheptanedioate diffusion extracellular to periplasm
   meso-2,6-Diaminoheptanedioate [extracellular space] <-> meso-2,6-Diaminoheptanedioate [periplasm]

2. meso-2,6-Diaminoheptanedioate transport via proton symport, reversible, periplasmatic
   meso-2,6-Diaminoheptanedioate [periplasm] + H+ [periplasm] <-> meso-2,6-Diaminoheptanedioate [cytosol] + H+ [cytosol]

3. 2-Hydroxyphenylacetate diffusion extracellular to periplasm
   2-Hydroxyphenylacetate [extracellular space] <-> 2-Hydroxyphenylacetate [periplasm]

4. 2-Hydroxyphenylacetate transport in via proton symport reversible, periplasmatic
   2-Hydroxyphenylacetate [periplasm] + H+ [periplasm] <-> 2-Hydroxyphenylacetate [cytosol] + H+ [cytosol]

5. 4-Aminobutanoate diffusion extracellular to periplasm
   4-Aminobutanoate [extracellular space] <-> 4-Aminobutanoate [periplasm]

6. Transport of 4-Aminobutyrate  via Proton Symport, Reversible, periplasmatic
   4-Aminobutanoate [periplasm] + H+ [periplasm] <-> 4-Aminobutanoate [cytosol] + H+ [cytosol]

7. 7-Aminoclonazepam diffusion extracellular to periplasm
   7-Aminoclonazepam [extracellular space] <-> 7-Aminoclonazepam [periplasm]

8. 7-Aminoclonazepam transport, reversible, hypothetical reaction, periplasmatic
   7-Aminoclonazepam [periplasm] <-> 7-Aminoclonazepam [cytosol]

9. acetoacetate diffusion extracellular to periplasm
   Acetoacetate [extracellular space] <-> Acetoacetate [periplasm]

10. Acetoacetate Transport via Proton Symport, periplasmatic
   Acetoacetate [periplasm] + H+ [periplasm] <-> Acetoacetate [cytosol] + H+ [cytosol]

11. acetaldehyde diffusion extracellular to periplasm
   Acetaldehyde [extracellular space] <-> Acetaldehyde [periplasm]

12. Acetaldehyde Reversible Transport, periplasmatic
   Acetaldehyde [periplasm] <-> Acetaldehyde [cytosol]

13. N-acetyl-D-glucosamine diffusion extracellular to periplasm
   N-acetyl-D-glucosamine [extracellular space] <-> N-acetyl-D-glucosamine [periplasm]

14. N-Acetyl-D-glucosamine transport via PEP:Pyr PTS, periplasmatic
   N-acetyl-D-glucosamine [periplasm] + Phosphoenolpyruvate [cytosol] -> N-acetyl-D-glucosamine 6-phosphate(2-) [cytosol] + Pyruvate [cytosol]

15. acetate diffusion extracellular to periplasm
   Acetate [extracellular space] <-> Acetate [periplasm]

16. acetate transporter, periplasmatic
   Acetate [periplasm] <-> Acetate [cytosol]

17. Adenine diffusion extracellular to periplasm
   Adenine [extracellular space] <-> Adenine [periplasm]

18. Adenosylcobalamin diffusion extracellular to periplasm
   Adenosylcobalamin [extracellular space] <-> Adenosylcobalamin [periplasm]

19. Adenosylcobalamin transport via ABC system, periplasmatic
   Adenosylcobalamin [periplasm] + ATP [cytosol] + H2O [cytosol] -> Adenosylcobalamin [cytosol] + ADP [cytosol] + H+ [cytosol] + phosphate [cytosol]

20. 2-Oxoglutarate diffusion extracellular to periplasm
   2-Oxoglutarate [extracellular space] <-> 2-Oxoglutarate [periplasm]

21. 2-oxoglutarate reversible transport via symport, periplasmatic
   2-Oxoglutarate [periplasm] + H+ [periplasm] <-> 2-Oxoglutarate [cytosol] + H+ [cytosol]

22. L-alanyl-L-aspartate diffusion extracellular to periplasm
   L-alanyl-L-aspartate [extracellular space] <-> L-alanyl-L-aspartate [periplasm]

23. L-alanyl-L-aspartate transport via ABC system, periplasmatic
   L-alanyl-L-aspartate [periplasm] + ATP [cytosol] + H2O [cytosol] -> ADP [cytosol] + L-alanyl-L-aspartate [cytosol] + H+ [cytosol] + phosphate [cytosol]

24. L-alanyl-L-glutamine diffusion extracellular to periplasm
   L-alanyl-L-glutamine [extracellular space] <-> L-alanyl-L-glutamine [periplasm]

25. L-alanyl-L-glutamine transport via ABC system, periplasmatic
   L-alanyl-L-glutamine [periplasm] + ATP [cytosol] + H2O [cytosol] -> ADP [cytosol] + L-alanyl-L-glutamine [cytosol] + H+ [cytosol] + phosphate [cytosol]

26. L-alanyl-L-glutamate diffusion extracellular to periplasm
   L-alanyl-L-glutamate [extracellular space] <-> L-alanyl-L-glutamate [periplasm]

27. L-alanyl-L-glutamate transport via ABC system, periplasmatic
   L-alanyl-L-glutamate [periplasm] + ATP [cytosol] + H2O [cytosol] -> ADP [cytosol] + L-alanyl-L-glutamate [cytosol] + H+ [cytosol] + phosphate [cytosol]

28. L-alanylglycine diffusion extracellular to periplasm
   L-alanylglycine [extracellular space] <-> L-alanylglycine [periplasm]

29. L-alanylglycine transport via ABC system, periplasmatic
   L-alanylglycine [periplasm] + ATP [cytosol] + H2O [cytosol] -> ADP [cytosol] + L-alanylglycine [cytosol] + H+ [cytosol] + phosphate [cytosol]

30. L-alanyl-L-histidine diffusion extracellular to periplasm
   L-alanyl-L-histidine [extracellular space] <-> L-alanyl-L-histidine [periplasm]

31. L-alanyl-L-histidine transport via ABC system, periplasmatic
   L-alanyl-L-histidine [periplasm] + ATP [cytosol] + H2O [cytosol] -> ADP [cytosol] + L-alanyl-L-histidine [cytosol] + H+ [cytosol] + phosphate [cytosol]

32. L-alanyl-L-leucine diffusion extracellular to periplasm
   L-alanyl-L-leucine [extracellular space] <-> L-alanyl-L-leucine [periplasm]

33. L-alanyl-L-leucine transport via ABC system, periplasmatic
   L-alanyl-L-leucine [periplasm] + ATP [cytosol] + H2O [cytosol] -> ADP [cytosol] + L-alanyl-L-leucine [cytosol] + H+ [cytosol] + phosphate [cytosol]

34. L-alanyl-L-threonine diffusion extracellular to periplasm
   L-alanyl-L-threonine [extracellular space] <-> L-alanyl-L-threonine [periplasm]

35. L-alanyl-L-threonine transport via ABC system, periplasmatic
   L-alanyl-L-threonine [periplasm] + ATP [cytosol] + H2O [cytosol] -> ADP [cytosol] + L-alanyl-L-threonine [cytosol] + H+ [cytosol] + phosphate [cytosol]

36. D-alanine diffusion extracellular to periplasm
   D-alanine [extracellular space] <-> D-alanine [periplasm]

37. D-Alanine Transport via Proton Symport, periplasmatic
   D-alanine [periplasm] + H+ [periplasm] <-> D-alanine [cytosol] + H+ [cytosol]

38. L-alanine diffusion extracellular to periplasm
   L-alanine [extracellular space] <-> L-alanine [periplasm]

39. Alanine-Sodium symporter, periplasmatic
   L-alanine [periplasm] + Sodium [periplasm] <-> L-alanine [cytosol] + Sodium [cytosol]

40. Allantoin diffusion extracellular to periplasm
   Allantoin [extracellular space] <-> Allantoin [periplasm]

41. Allatoin transport in via proton symport, periplasmatic
   Allantoin [periplasm] + H+ [periplasm] <-> Allantoin [cytosol] + H+ [cytosol]

42. 7-Amino Nitrozepam diffusion extracellular to periplasm
   7-Amino Nitrozepam [extracellular space] <-> 7-Amino Nitrozepam [periplasm]

43. 7-Amino Nitrozepam transport, reversible, hypothetical reaction, periplasmatic
   7-Amino Nitrozepam [periplasm] <-> 7-Amino Nitrozepam [cytosol]

44. L-arabinose diffusion extracellular to periplasm
   L-arabinose [extracellular space] <-> L-arabinose [periplasm]

45. L-arabinose transport via ABC system, periplasmatic, EC 3.6.3.17
   L-arabinose [periplasm] + ATP [cytosol] + H2O [cytosol] -> ADP [cytosol] + L-arabinose [cytosol] + H+ [cytosol] + phosphate [cytosol]

46. Arbutin diffusion extracellular to periplasm
   Arbutin [extracellular space] <-> Arbutin [periplasm]

47. arbutin transport via PEP:Pyr PTS, periplasmatic
   Arbutin [periplasm] + Phosphoenolpyruvate [cytosol] -> Arbutin 6-phosphate [cytosol] + Pyruvate [cytosol]

48. L-arginine diffusion extracellular to periplasm
   L-arginine [extracellular space] <-> L-arginine [periplasm]

49. L arginine transport in via proton symport, periplasmatic
   L-arginine [periplasm] + H+ [periplasm] -> L-arginine [cytosol] + H+ [cytosol]

50. Y+Lat2 Utilized Transport, periplasmatic
   L-arginine [periplasm] + Ornithine [cytosol] <-> L-arginine [cytosol] + Ornithine [periplasm]

51. ornithine transport via ABC system, periplasmatic, EC 3.6.3.21
   ATP [cytosol] + H2O [cytosol] + Ornithine [periplasm] -> ADP [cytosol] + H+ [cytosol] + Ornithine [cytosol] + phosphate [cytosol]

52. Ornithine diffusion extracellular to periplasm
   Ornithine [extracellular space] <-> Ornithine [periplasm]

53. L-aspartate diffusion extracellular to periplasm
   L-aspartate [extracellular space] <-> L-aspartate [periplasm]

54. L-aspartate transport via ABC system, periplasmatic, EC 3.6.3.21
   L-aspartate [periplasm] + ATP [cytosol] + H2O [cytosol] -> ADP [cytosol] + L-aspartate [cytosol] + H+ [cytosol] + phosphate [cytosol]

55. L-aspartate reversible transport via proton symport, periplasmatic
   L-aspartate [periplasm] + H+ [periplasm] <-> L-aspartate [cytosol] + H+ [cytosol]

56. Aspartate transport via proton symport (2 H) irreversible, periplasmatic
   L-aspartate [periplasm] + 2 H+ [periplasm] -> L-aspartate [cytosol] + 2 H+ [cytosol]

57. (R)-3-hydroxybutyrate diffusion extracellular to periplasm
   (R)-3-hydroxybutyrate [extracellular space] <-> (R)-3-hydroxybutyrate [periplasm]

58. Transport of (R)-3-hydroxybutanoate [extraorganism-cytosol](passive), periplasmatic
   (R)-3-hydroxybutyrate [periplasm] <-> (R)-3-hydroxybutyrate [cytosol]

59. butanesulfonate diffusion extracellular to periplasm
   butanesulfonate [extracellular space] <-> butanesulfonate [periplasm]

60. butanesulfonate transport via ABC system, periplasmatic
   ATP [cytosol] + butanesulfonate [periplasm] + H2O [cytosol] -> ADP [cytosol] + butanesulfonate [cytosol] + H+ [cytosol] + phosphate [cytosol]

61. butyrate diffusion extracellular to periplasm
   Butyrate [extracellular space] <-> Butyrate [periplasm]

62. Butyrate Transport via Proton Symport, Reversible, periplasmatic
   Butyrate [periplasm] + H+ [periplasm] <-> Butyrate [cytosol] + H+ [cytosol]

63. calcium(2+) diffusion extracellular to periplasm, EC 3.6.3.8
   calcium(2+) [extracellular space] <-> calcium(2+) [periplasm]

64. Calcium transport via proton antiport, irreversible, periplasmatic
   calcium(2+) [periplasm] + H+ [cytosol] -> calcium(2+) [cytosol] + H+ [periplasm]

65. Cob(I)alamin diffusion extracellular to periplasm
   Cob(I)alamin [extracellular space] <-> Cob(I)alamin [periplasm]

66. Cob(1)alamin transport via ABC system, periplasmatic, EC 3.6.3.33
   ATP [cytosol] + Cob(I)alamin [periplasm] + H2O [cytosol] -> ADP [cytosol] + Cob(I)alamin [cytosol] + H+ [cytosol] + phosphate [cytosol]

67. Cob(II)alamin diffusion extracellular to periplasm
   Cob(II)alamin [extracellular space] <-> Cob(II)alamin [periplasm]

68. Cob(II)alamin transport via ABC system, periplasmatic
   ATP [cytosol] + Cob(II)alamin [periplasm] + H2O [cytosol] -> ADP [cytosol] + Cob(II)alamin [cytosol] + H+ [cytosol] + phosphate [cytosol]

69. cadmium transport out via ABC system, periplasmatic
   ATP [cytosol] + Cadmium [cytosol] + H2O [cytosol] -> ADP [cytosol] + Cadmium [periplasm] + H+ [cytosol] + phosphate [cytosol]

70. cadmium transport out via antiport, reversible, periplasmatic
   Cadmium [cytosol] + H+ [periplasm] + potassium [periplasm] <-> Cadmium [periplasm] + H+ [cytosol] + potassium [cytosol]

71. Cadmium diffusion extracellular to periplasm
   Cadmium [extracellular space] <-> Cadmium [periplasm]

72. potassium transport via uniport reversible (facilitated diffusion), periplasmatic
   potassium [periplasm] <-> potassium [cytosol]

73. potassium proton antiporter irreversible, periplasmatic
   H+ [periplasm] + potassium [cytosol] -> H+ [cytosol] + potassium [periplasm]

74. potassium diffusion extracellular to periplasm
   potassium [extracellular space] <-> potassium [periplasm]

75. ZN2t4, periplasmatic
   H+ [periplasm] + potassium [periplasm] + Zinc [cytosol] <-> H+ [cytosol] + potassium [cytosol] + Zinc [periplasm]

76. Zinc diffusion extracellular to periplasm
   Zinc [extracellular space] <-> Zinc [periplasm]

77. zinc transport via ABC system, periplasmatic, EC 3.6.3.5
   ATP [cytosol] + H2O [cytosol] + Zinc [periplasm] -> ADP [cytosol] + H+ [cytosol] + phosphate [cytosol] + Zinc [cytosol]

78. L-cysteinylglycine diffusion extracellular to periplasm
   L-cysteinylglycine [extracellular space] <-> L-cysteinylglycine [periplasm]

79. L-cysteinylglycine transport via ABC system, periplasmatic
   ATP [cytosol] + L-cysteinylglycine [periplasm] + H2O [cytosol] -> ADP [cytosol] + L-cysteinylglycine [cytosol] + H+ [cytosol] + phosphate [cytosol]

80. Chloramphenicol diffusion extracellular to periplasm
   Chloramphenicol [extracellular space] <-> Chloramphenicol [periplasm]

81. Chloramphenicol transport, reversible, hypothetical reaction, periplasmatic
   Chloramphenicol [periplasm] <-> Chloramphenicol [cytosol]

82. Choline diffusion extracellular to periplasm
   Choline [extracellular space] <-> Choline [periplasm]

83. choline transport via proton symport, reversible, periplasmatic
   Choline [periplasm] + H+ [periplasm] <-> Choline [cytosol] + H+ [cytosol]

84. Citrate diffusion extracellular to periplasm
   Citrate [extracellular space] <-> Citrate [periplasm]

85. citrate transport in via proton symport, periplasmatic
   Citrate [periplasm] + H+ [periplasm] -> Citrate [cytosol] + H+ [cytosol]

86. iron (III) dicitrate transport via ABC system, periplasmatic
   ATP [cytosol] + 2 Citrate [periplasm] + Fe3+ [periplasm] + H2O [cytosol] -> ADP [cytosol] + 2 Citrate [cytosol] + Fe3+ [cytosol] + H+ [cytosol] + phosphate [cytosol]

87. Chloride diffusion extracellular to periplasm
   Chloride [extracellular space] <-> Chloride [periplasm]

88. Major Facilitator(MFS) TCDB:2.A.1.14.6, periplasmatic
   Chloride [periplasm] <-> Chloride [cytosol]

89. carbon dioxide diffusion extracellular to periplasm
   CO2 [extracellular space] <-> CO2 [periplasm]

90. CO2 Transporter via Diffusion, periplasmatic
   CO2 [periplasm] <-> CO2 [cytosol]

91. Co2+ diffusion extracellular to periplasm
   Co2+ [extracellular space] <-> Co2+ [periplasm]

92. cobalt transport in/out via permease (no H+), periplasmatic
   Co2+ [cytosol] <-> Co2+ [periplasm]

93. cytosine diffusion extracellular to periplasm
   cytosine [extracellular space] <-> cytosine [periplasm]

94. cytosine transport in via proton symport, periplasmatic
   cytosine [periplasm] + H+ [periplasm] -> cytosine [cytosol] + H+ [cytosol]

95. Cu2+ diffusion extracellular to periplasm
   Cu2+ [extracellular space] <-> Cu2+ [periplasm]

96. Copper transport via ABC system, periplasmatic
   ATP [cytosol] + Cu2+ [periplasm] + H2O [cytosol] -> ADP [cytosol] + Cu2+ [cytosol] + H+ [cytosol] + phosphate [cytosol]

97. Copper export via ATPase, periplasmatic
   ATP [cytosol] + Cu2+ [cytosol] + H2O [cytosol] -> ADP [cytosol] + Cu2+ [periplasm] + H+ [cytosol] + phosphate [cytosol]

98. Cyanate diffusion extracellular to periplasm
   Cyanate [extracellular space] <-> Cyanate [periplasm]

99. Cyanate transport via proton symport, periplasmatic
   Cyanate [periplasm] + H+ [periplasm] -> Cyanate [cytosol] + H+ [cytosol]

100. Clonazepam diffusion extracellular to periplasm
   Clonazepam [extracellular space] <-> Clonazepam [periplasm]

101. Clonazepam transport, reversible, hypothetical reaction, periplasmatic
   Clonazepam [periplasm] <-> Clonazepam [cytosol]

102. ethanesulfonate diffusion extracellular to periplasm
   ethanesulfonate [extracellular space] <-> ethanesulfonate [periplasm]

103. ethanesulfonate transport via ABC system, periplasmatic
   ATP [cytosol] + ethanesulfonate [periplasm] + H2O [cytosol] -> ADP [cytosol] + ethanesulfonate [cytosol] + H+ [cytosol] + phosphate [cytosol]

104. ethanol diffusion extracellular to periplasm
   Ethanol [extracellular space] <-> Ethanol [periplasm]

105. ethanol reversible transport via proton symport, periplasmatic
   Ethanol [periplasm] + H+ [periplasm] <-> Ethanol [cytosol] + H+ [cytosol]

106. Fe2+ diffusion extracellular to periplasm
   Fe2+ [extracellular space] <-> Fe2+ [periplasm]

107. iron (II) transport via ABC system, periplasmatic
   ATP [cytosol] + Fe2+ [periplasm] + H2O [cytosol] -> ADP [cytosol] + Fe2+ [cytosol] + H+ [cytosol] + phosphate [cytosol]

108. Fe3+ diffusion extracellular to periplasm
   Fe3+ [extracellular space] <-> Fe3+ [periplasm]

109. iron (III) transport via ABC system, periplasmatic, EC 3.6.3.30
   ATP [cytosol] + Fe3+ [periplasm] + H2O [cytosol] -> ADP [cytosol] + Fe3+ [cytosol] + H+ [cytosol] + phosphate [cytosol]

110. D-Fructose diffusion extracellular to periplasm
   D-Fructose [extracellular space] <-> D-Fructose [periplasm]

111. D-fructose transport via PEP:Pyr PTS, periplasmatic
   D-Fructose [periplasm] + Phosphoenolpyruvate [cytosol] -> D-Fructose 1-phosphate [cytosol] + Pyruvate [cytosol]

112. Fumarate diffusion extracellular to periplasm
   Fumarate [extracellular space] <-> Fumarate [periplasm]

113. Fumarate transport via proton symport (2 H), periplasmatic
   Fumarate [periplasm] + 2 H+ [periplasm] -> Fumarate [cytosol] + 2 H+ [cytosol]

114. Fumarate transport via diffusion, periplasmatic
   Fumarate [cytosol] <-> Fumarate [periplasm]

115. D-Galactonate diffusion extracellular to periplasm
   D-Galactonate [extracellular space] <-> D-Galactonate [periplasm]

116. D-galactonate transport via proton symport, reversible, periplasmatic
   D-Galactonate [periplasm] + H+ [periplasm] <-> D-Galactonate [cytosol] + H+ [cytosol]

117. galactitol diffusion extracellular to periplasm
   galactitol [extracellular space] <-> galactitol [periplasm]

118. Galactitol transport via PEP:Pyr PTS, periplasmatic
   galactitol [periplasm] + Phosphoenolpyruvate [cytosol] -> Galactitol 1-phosphate [cytosol] + Pyruvate [cytosol]

119. D-Glucosamine diffusion extracellular to periplasm
   D-Glucosamine [extracellular space] <-> D-Glucosamine [periplasm]

120. D-glucosamine transport via PEP:Pyr PTS, periplasmatic
   D-Glucosamine [periplasm] + Phosphoenolpyruvate [cytosol] -> D-Glucosamine 6-phosphate [cytosol] + Pyruvate [cytosol]

121. glycolaldehyde diffusion extracellular to periplasm
   glycolaldehyde [extracellular space] <-> glycolaldehyde [periplasm]

122. Glycoaldehydye reversible transport, periplasmatic
   glycolaldehyde [periplasm] <-> glycolaldehyde [cytosol]

123. D-gluconate diffusion extracellular to periplasm
   D-gluconate [extracellular space] <-> D-gluconate [periplasm]

124. D-glucose diffusion extracellular to periplasm
   D-glucose [extracellular space] <-> D-glucose [periplasm]

125. D-glucose transport via ABC system, periplasmatic, EC 3.6.3.17
   ATP [cytosol] + D-glucose [periplasm] + H2O [cytosol] -> ADP [cytosol] + D-glucose [cytosol] + H+ [cytosol] + phosphate [cytosol]

126. D-glucose transport via PEP:Pyr PTS, periplasmatic
   D-glucose [periplasm] + Phosphoenolpyruvate [cytosol] -> D-Glucose 6-phosphate [cytosol] + Pyruvate [cytosol]

127. L-glutamate diffusion extracellular to periplasm
   L-glutamate [extracellular space] <-> L-glutamate [periplasm]

128. L-glutamate transport via ABC system, periplasmatic, EC 3.6.3.21
   ATP [cytosol] + L-glutamate [periplasm] + H2O [cytosol] -> ADP [cytosol] + L-glutamate [cytosol] + H+ [cytosol] + phosphate [cytosol]

129. L-glutamate transport via proton symport, reversible, periplasmatic
   L-glutamate [periplasm] + H+ [periplasm] <-> L-glutamate [cytosol] + H+ [cytosol]

130. Na+/glutamate symport (reversible), periplasmatic
   L-glutamate [periplasm] + Sodium [periplasm] <-> L-glutamate [cytosol] + Sodium [cytosol]

131. Glycyl-L-asparagine diffusion extracellular to periplasm
   Glycyl-L-asparagine [extracellular space] <-> Glycyl-L-asparagine [periplasm]

132. Glycyl-L-asparagine transport via ABC system, periplasmatic
   ATP [cytosol] + Glycyl-L-asparagine [periplasm] + H2O [cytosol] -> ADP [cytosol] + Glycyl-L-asparagine [cytosol] + H+ [cytosol] + phosphate [cytosol]

133. Glycyl-L-aspartate diffusion extracellular to periplasm
   Glycyl-L-aspartate [extracellular space] <-> Glycyl-L-aspartate [periplasm]

134. Glycyl-L-aspartate transport via ABC system, periplasmatic
   ATP [cytosol] + Glycyl-L-aspartate [periplasm] + H2O [cytosol] -> ADP [cytosol] + Glycyl-L-aspartate [cytosol] + H+ [cytosol] + phosphate [cytosol]

135. glycine betaine diffusion extracellular to periplasm
   glycine betaine [extracellular space] <-> glycine betaine [periplasm]

136. Glycine betaine transport via ABC system, periplasmatic
   ATP [cytosol] + glycine betaine [periplasm] + H2O [cytosol] -> ADP [cytosol] + glycine betaine [cytosol] + H+ [cytosol] + phosphate [cytosol]

137. Glycine betaine transport via proton symport, reversible, periplasmatic
   glycine betaine [periplasm] + H+ [periplasm] <-> glycine betaine [cytosol] + H+ [cytosol]

138. Gly-Cys diffusion extracellular to periplasm
   Gly-Cys [extracellular space] <-> Gly-Cys [periplasm]

139. Gly-Cys ABC transporter, periplasmatic
   ATP [cytosol] + Gly-Cys [periplasm] + H2O [cytosol] -> ADP [cytosol] + Gly-Cys [cytosol] + H+ [cytosol] + phosphate [cytosol]

140. Glycyl-L-glutamine diffusion extracellular to periplasm
   Glycyl-L-glutamine [extracellular space] <-> Glycyl-L-glutamine [periplasm]

141. Glycyl-L-glutamine transport via ABC system, periplasmatic
   ATP [cytosol] + Glycyl-L-glutamine [periplasm] + H2O [cytosol] -> ADP [cytosol] + Glycyl-L-glutamine [cytosol] + H+ [cytosol] + phosphate [cytosol]

142. Glycyl-L-glutamate diffusion extracellular to periplasm
   Glycyl-L-glutamate [extracellular space] <-> Glycyl-L-glutamate [periplasm]

143. Glycyl-L-glutamate transport via ABC system, periplasmatic
   ATP [cytosol] + Glycyl-L-glutamate [periplasm] + H2O [cytosol] -> ADP [cytosol] + Glycyl-L-glutamate [cytosol] + H+ [cytosol] + phosphate [cytosol]

144. Glycylleucine diffusion extracellular to periplasm
   Glycylleucine [extracellular space] <-> Glycylleucine [periplasm]

Subsystem: Transport, periplasmatic